One subsystem of Path2Models BMID000000142690, a genome-scale metabolic model of Bacillus amyloliquefaciens subsp. plantarum AS43.3: 7 reactions and 6 genes.
The model assigns no subsystems; reactions are grouped by the KEGG pathway of their KEGG reaction, so a group may be only a fragment of its pathway. Arrows are two-way because the pipeline did not curate directions.

reaction | equation | compartment | EC | gene rule | PMID
S-adenosylmethioninamine:spermidine 3-aminopropyltransferase | H(+) + 5'-S-methyl-5'-thioadenosine + spermine(4+) ⇌ spermidine(3+) + S-adenosylmethioninaminium | intracellular | 2.5.1.16, 2.5.1.22 | B938_17770 | -
(R)-Pantoate:beta-alanine ligase (AMP-forming) | H(+) + diphosphate(3-) + AMP + (R)-pantothenate ⇌ beta-alanine zwitterion + ATP + (R)-pantoate | intracellular | 6.3.2.1 | B938_10630 | -
beta-alanine:2-oxoglutarate aminotransferase | 3-oxopropanoate + L-glutamate ⇌ beta-alanine zwitterion + 2-oxoglutarate | intracellular | 2.6.1.19, 2.6.1.55 | B938_00815 or B938_01840 | -
L-aspartate 1-carboxy-lyase (beta-alanine-forming) | H(+) + L-aspartate(1-) ⇌ CO(2) + beta-alanine zwitterion | intracellular | 4.1.1.11, 4.1.1.15 | B938_10625 | -
L-Alanine:3-oxopropanoate aminotransferase | 3-oxopropanoate + L-alanine zwitterion ⇌ beta-alanine zwitterion + pyruvate | intracellular | 2.6.1.18 | B938_00815 or B938_01840 | -
3-Oxopropanoate:NAD+ oxidoreductase (decarboxylating, CoA-acetylating) | CoA + 3-oxopropanoate + NAD(+) ⇌ NADH(2-) + CO(2) + acetyl-CoA(4-) | intracellular | 1.2.1.-, 1.2.1.18, 1.2.1.27 | B938_18860 | -
3-Oxopropanoate:NADP+ oxidoreductase (decarboxylating, CoA-acetylating) | CO(2) + acetyl-CoA(4-) + NADPH ⇌ CoA + 3-oxopropanoate + NADP(+) | intracellular | 1.2.1.-, 1.2.1.18 | B938_18860 | -

Subsystem: beta-Alanine metabolism